Cell Envelope Biosynthesis in an organism or community that the file does not name
Subsystem of NGO_557 (aimeepotter/Gc_GENRE_2022), a genome-scale metabolic model of an organism or community that the file does not name. It holds 80 reactions and 30 genes.
The model file names no subsystems; reactions are grouped by the subsystem or pathway that their identifiers have in BiGG, VMH, KEGG or MetaCyc, so a group may be only a fragment of its pathway.

1. 3-oxoacyl-[acyl-carrier-protein] reductase (n-C4:0) (3OAR40), EC 1.1.1.100
   Acetoacetyl-ACP + H + Nicotinamide-adenine-dinucleotide-phosphate--reduced ⇌ 3R-3-Hydroxyacyl-acyl-carrier-protein + Nicotinamide-adenine-dinucleotide-phosphate  (cytosol)
   Genes: NGO2163 or NGO2163

2. 3-hydroxyacyl-[acyl-carrier-protein] dehydratase (n-C4:0) (3HAD40), EC 4.2.1.58
   3R-3-Hydroxyacyl-acyl-carrier-protein → But-2-enoyl-acyl-carrier-protein + H2O  (cytosol)
   Genes: NGO1804

3. Enoyl-[acyl-carrier-protein] reductase (NADH) (n-C4:0) (EAR40x), EC 2.3.1.-
   But-2-enoyl-acyl-carrier-protein + H + Nicotinamide-adenine-dinucleotide--reduced → Butyryl-ACP-n-C40ACP + Nicotinamide-adenine-dinucleotide  (cytosol)
   Genes: NGO1666

4. 3-oxoacyl-[acyl-carrier-protein] synthase (n-C6:0) (3OAS60), EC 2.3.1.86
   Butyryl-ACP-n-C40ACP + H + Malonyl-acyl-carrier-protein → 3-Oxohexanoyl-acyl-carrier-protein + acyl-carrier-protein + CO2  (cytosol)
   Genes: NGO1763

5. 3-oxoacyl-[acyl-carrier-protein] reductase (n-C6:0) (3OAR60), EC 1.1.1.100, 2.3.1.-, 2.3.1.85
   3-Oxohexanoyl-acyl-carrier-protein + H + Nicotinamide-adenine-dinucleotide-phosphate--reduced ⇌ R-3-Hydroxyhexanoyl-acyl-carrier-protein + Nicotinamide-adenine-dinucleotide-phosphate  (cytosol)
   Genes: NGO2163 or NGO2163

6. 3-hydroxyacyl-[acyl-carrier-protein] dehydratase (n-C6:0) (3HAD60), EC 2.3.1.-, 2.3.1.85, 2.3.1.86
   R-3-Hydroxyhexanoyl-acyl-carrier-protein → H2O + trans-Hex-2-enoyl-acyl-carrier-protein  (cytosol)
   Genes: NGO1804

7. Enoyl-[acyl-carrier-protein] reductase (NADH) (n-C6:0) (EAR60x), EC 2.3.1.-
   H + Nicotinamide-adenine-dinucleotide--reduced + trans-Hex-2-enoyl-acyl-carrier-protein → Hexanoyl-ACP-n-C60ACP + Nicotinamide-adenine-dinucleotide  (cytosol)
   Genes: NGO1666

8. 3-oxoacyl-[acyl-carrier-protein] synthase (n-C8:0) (3OAS80), EC 2.3.1.86
   H + Hexanoyl-ACP-n-C60ACP + Malonyl-acyl-carrier-protein → 3-Oxooctanoyl-acyl-carrier-protein + acyl-carrier-protein + CO2  (cytosol)
   Genes: NGO1763

9. 3-oxoacyl-[acyl-carrier-protein] reductase (n-C8:0) (3OAR80), EC 1.1.1.100, 2.3.1.-, 2.3.1.85
   3-Oxooctanoyl-acyl-carrier-protein + H + Nicotinamide-adenine-dinucleotide-phosphate--reduced ⇌ R-3-Hydroxyoctanoyl-acyl-carrier-protein + Nicotinamide-adenine-dinucleotide-phosphate  (cytosol)
   Genes: NGO2163 or NGO2163

10. 3-hydroxyacyl-[acyl-carrier-protein] dehydratase (n-C8:0) (3HAD80), EC 2.3.1.-, 2.3.1.85, 2.3.1.86
   R-3-Hydroxyoctanoyl-acyl-carrier-protein → H2O + trans-Oct-2-enoyl-acyl-carrier-protein  (cytosol)
   Genes: NGO1804

11. Enoyl-[acyl-carrier-protein] reductase (NADH) (n-C8:0) (EAR80x), EC 2.3.1.-
   H + Nicotinamide-adenine-dinucleotide--reduced + trans-Oct-2-enoyl-acyl-carrier-protein → Nicotinamide-adenine-dinucleotide + Octanoyl-ACP-n-C80ACP  (cytosol)
   Genes: NGO1666

12. 3-oxoacyl-[acyl-carrier-protein] synthase (n-C10:0) (3OAS100), EC 2.3.1.86
   H + Malonyl-acyl-carrier-protein + Octanoyl-ACP-n-C80ACP → 3-Oxodecanoyl-acyl-carrier-protein + acyl-carrier-protein + CO2  (cytosol)
   Genes: NGO1763

13. 3-oxoacyl-[acyl-carrier-protein] reductase (n-C10:0) (3OAR100), EC 1.1.1.100, 2.3.1.-, 2.3.1.85
   3-Oxodecanoyl-acyl-carrier-protein + H + Nicotinamide-adenine-dinucleotide-phosphate--reduced ⇌ R-3-Hydroxydecanoyl-acyl-carrier-protein + Nicotinamide-adenine-dinucleotide-phosphate  (cytosol)
   Genes: NGO2163 or NGO2163

14. 3-hydroxyacyl-[acyl-carrier-protein] dehydratase (n-C10:0) (3HAD100), EC 2.3.1.-, 2.3.1.85, 2.3.1.86
   R-3-Hydroxydecanoyl-acyl-carrier-protein → H2O + trans-Dec-2-enoyl-acyl-carrier-protein  (cytosol)
   Genes: NGO1804

15. Enoyl-[acyl-carrier-protein] reductase (NADH) (n-C10:0) (EAR100x), EC 2.3.1.-
   H + Nicotinamide-adenine-dinucleotide--reduced + trans-Dec-2-enoyl-acyl-carrier-protein → Decanoyl-ACP-n-C100ACP + Nicotinamide-adenine-dinucleotide  (cytosol)
   Genes: NGO1666

16. 3-oxoacyl-[acyl-carrier-protein] synthase (n-C12:0) (3OAS120), EC 2.3.1.86
   Decanoyl-ACP-n-C100ACP + H + Malonyl-acyl-carrier-protein → 3-Oxododecanoyl-acyl-carrier-protein + acyl-carrier-protein + CO2  (cytosol)
   Genes: NGO1763

17. 3-oxoacyl-[acyl-carrier-protein] reductase (n-C12:0) (3OAR120), EC 1.1.1.100, 2.3.1.-, 2.3.1.85
   3-Oxododecanoyl-acyl-carrier-protein + H + Nicotinamide-adenine-dinucleotide-phosphate--reduced ⇌ R-3-Hydroxydodecanoyl-acyl-carrier-protein + Nicotinamide-adenine-dinucleotide-phosphate  (cytosol)
   Genes: NGO2163 or NGO2163

18. 3-hydroxyacyl-[acyl-carrier-protein] dehydratase (n-C12:0) (3HAD120), EC 2.3.1.-, 2.3.1.85, 2.3.1.86
   R-3-Hydroxydodecanoyl-acyl-carrier-protein → H2O + trans-Dodec-2-enoyl-acyl-carrier-protein  (cytosol)
   Genes: NGO1804

19. Enoyl-[acyl-carrier-protein] reductase (NADH) (n-C12:0) (EAR120x), EC 2.3.1.-
   H + Nicotinamide-adenine-dinucleotide--reduced + trans-Dodec-2-enoyl-acyl-carrier-protein → Dodecanoyl-ACP-n-C120ACP + Nicotinamide-adenine-dinucleotide  (cytosol)
   Genes: NGO1666

20. 3-oxoacyl-[acyl-carrier-protein] synthase (n-C14:0) (3OAS140), EC 2.3.1.86
   Dodecanoyl-ACP-n-C120ACP + H + Malonyl-acyl-carrier-protein → 3-Oxotetradecanoyl-acyl-carrier-protein + acyl-carrier-protein + CO2  (cytosol)
   Genes: NGO1763

21. 3-oxoacyl-[acyl-carrier-protein] reductase (n-C14:0) (3OAR140), EC 1.1.1.100, 2.3.1.-, 2.3.1.85
   3-Oxotetradecanoyl-acyl-carrier-protein + H + Nicotinamide-adenine-dinucleotide-phosphate--reduced ⇌ R-3-Hydroxytetradecanoyl-acyl-carrier-protein + Nicotinamide-adenine-dinucleotide-phosphate  (cytosol)
   Genes: NGO2163 or NGO2163

22. 3-hydroxyacyl-[acyl-carrier-protein] dehydratase (n-C14:0) (3HAD140), EC 2.3.1.-, 2.3.1.85, 2.3.1.86
   R-3-Hydroxytetradecanoyl-acyl-carrier-protein → H2O + trans-Tetradec-2-enoyl-acyl-carrier-protein  (cytosol)
   Genes: NGO1804

23. Enoyl-[acyl-carrier-protein] reductase (NADH) (n-C14:0) (EAR140x), EC 2.3.1.-
   H + Nicotinamide-adenine-dinucleotide--reduced + trans-Tetradec-2-enoyl-acyl-carrier-protein → Myristoyl-ACP-n-C140ACP + Nicotinamide-adenine-dinucleotide  (cytosol)
   Genes: NGO1666

24. 3-oxoacyl-[acyl-carrier-protein] synthase (n-C16:0) (3OAS160), EC 2.3.1.86
   H + Malonyl-acyl-carrier-protein + Myristoyl-ACP-n-C140ACP → 3-Oxohexadecanoyl-acyl-carrier-protein + acyl-carrier-protein + CO2  (cytosol)
   Genes: NGO1763

25. 3-oxoacyl-[acyl-carrier-protein] reductase (n-C16:0) (3OAR160), EC 1.1.1.100, 2.3.1.-, 2.3.1.85
   3-Oxohexadecanoyl-acyl-carrier-protein + H + Nicotinamide-adenine-dinucleotide-phosphate--reduced ⇌ R-3-hydroxypalmitoyl-acyl-carrier-protein + Nicotinamide-adenine-dinucleotide-phosphate  (cytosol)
   Genes: NGO2163 or NGO2163

26. 3-hydroxyacyl-[acyl-carrier-protein] dehydratase (n-C16:0) (3HAD160), EC 2.3.1.-, 2.3.1.85, 2.3.1.86
   R-3-hydroxypalmitoyl-acyl-carrier-protein → H2O + trans-Hexadec-2-enoyl-acyl-carrier-protein  (cytosol)
   Genes: NGO1804

27. Enoyl-[acyl-carrier-protein] reductase (NADH) (n-C16:0) (EAR160x), EC 1.3.1.9
   H + Nicotinamide-adenine-dinucleotide--reduced + trans-Hexadec-2-enoyl-acyl-carrier-protein → Nicotinamide-adenine-dinucleotide + Palmitoyl-ACP-n-C160ACP  (cytosol)
   Genes: NGO1666

28. 3-oxoacyl-[acyl-carrier-protein] synthase (n-C18:0) (3OAS180), EC 2.3.1.41
   H + Malonyl-acyl-carrier-protein + Palmitoyl-ACP-n-C160ACP → 3-Oxooctadecanoyl-acyl-carrier-protein + acyl-carrier-protein + CO2  (cytosol)
   Genes: NGO1763

29. 3-oxoacyl-[acyl-carrier-protein] reductase (n-C18:0) (3OAR180), EC 1.1.1.100
   3-Oxooctadecanoyl-acyl-carrier-protein + H + Nicotinamide-adenine-dinucleotide-phosphate--reduced ⇌ R-3-Hydroxyoctadecanoyl-acyl-carrier-protein + Nicotinamide-adenine-dinucleotide-phosphate  (cytosol)
   Genes: NGO2163 or NGO2163

30. 3-hydroxyacyl-[acyl-carrier-protein] dehydratase (n-C18:0) (3HAD180), EC 2.3.1.-, 4.2.1.-, 4.2.1.61
   R-3-Hydroxyoctadecanoyl-acyl-carrier-protein → H2O + trans-octadec-2-enoyl-acyl-carrier-protein  (cytosol)
   Genes: NGO1804

31. Enoyl-[acyl-carrier-protein] reductase (NADH) (n-C18:0) (EAR180x), EC 1.3.1.9
   H + Nicotinamide-adenine-dinucleotide--reduced + trans-octadec-2-enoyl-acyl-carrier-protein → Nicotinamide-adenine-dinucleotide + Octadecanoyl-ACP-n-C180ACP  (cytosol)
   Genes: NGO1666

32. Trans-2-decenoyl-ACP isomerase (T2DECAI)
   trans-Dec-2-enoyl-acyl-carrier-protein ⇌ cis-dec-3-enoyl-acyl-carrier-protein-n-C101  (cytosol)
   Genes: Orphan

33. 3-oxoacyl-[acyl-carrier-protein] synthase (n-C12:1) (3OAS121), EC 2.3.1.41
   cis-dec-3-enoyl-acyl-carrier-protein-n-C101 + H + Malonyl-acyl-carrier-protein → 3-oxo-cis-dodec-5-enoyl-acyl-carrier-protein + acyl-carrier-protein + CO2  (cytosol)
   Genes: NGO1763

34. 3-oxoacyl-[acyl-carrier-protein] reductase (n-C12:1) (3OAR121), EC 1.1.1.100
   3-oxo-cis-dodec-5-enoyl-acyl-carrier-protein + H + Nicotinamide-adenine-dinucleotide-phosphate--reduced → R-3-hydroxy-cis-dodec-5-enoyl-acyl-carrier-protein + Nicotinamide-adenine-dinucleotide-phosphate  (cytosol)
   Genes: NGO2163 or NGO2163

35. 3-hydroxyacyl-[acyl-carrier-protein] dehydratase (n-C12:1) (3HAD121), EC 4.2.1.61
   R-3-hydroxy-cis-dodec-5-enoyl-acyl-carrier-protein → H2O + trans-3-cis-5-dodecenoyl-acyl-carrier-protein  (cytosol)
   Genes: NGO1804

36. Enoyl-[acyl-carrier-protein] reductase (NADH) (n-C12:1) (EAR121x), EC 1.3.1.9
   H + Nicotinamide-adenine-dinucleotide--reduced + trans-3-cis-5-dodecenoyl-acyl-carrier-protein → cis-dodec-5-enoyl-acyl-carrier-protein-n-C121 + Nicotinamide-adenine-dinucleotide  (cytosol)
   Genes: NGO1666

37. 3-oxoacyl-[acyl-carrier-protein] synthase (n-C14:1) (3OAS141), EC 2.3.1.41
   cis-dodec-5-enoyl-acyl-carrier-protein-n-C121 + H + Malonyl-acyl-carrier-protein → 3-oxo-cis-myristol-7-eoyl-acyl-carrier-protein + acyl-carrier-protein + CO2  (cytosol)
   Genes: NGO1763

38. 3-oxoacyl-[acyl-carrier-protein] reductase (n-C14:1) (3OAR141), EC 1.1.1.100
   3-oxo-cis-myristol-7-eoyl-acyl-carrier-protein + H + Nicotinamide-adenine-dinucleotide-phosphate--reduced → R-3-hydroxy-cis-myristol-7-eoyl-acyl-carrier-protein + Nicotinamide-adenine-dinucleotide-phosphate  (cytosol)
   Genes: NGO2163 or NGO2163

39. 3-hydroxyacyl-[acyl-carrier-protein] dehydratase (n-C14:1) (3HAD141), EC 4.2.1.61
   R-3-hydroxy-cis-myristol-7-eoyl-acyl-carrier-protein → H2O + trans-3-cis-7-myristoleoyl-acyl-carrier-protein  (cytosol)
   Genes: NGO1804

40. Enoyl-[acyl-carrier-protein] reductase (NADH) (n-C14:1) (EAR141x), EC 1.3.1.9
   H + Nicotinamide-adenine-dinucleotide--reduced + trans-3-cis-7-myristoleoyl-acyl-carrier-protein → Nicotinamide-adenine-dinucleotide + cis-tetradec-7-enoyl-acyl-carrier-protein-n-C141  (cytosol)
   Genes: NGO1666

41. 3-oxoacyl-[acyl-carrier-protein] synthase (n-C16:1) (3OAS161), EC 2.3.1.41
   H + Malonyl-acyl-carrier-protein + cis-tetradec-7-enoyl-acyl-carrier-protein-n-C141 → 3-oxo-cis-palm-9-eoyl-acyl-carrier-protein + acyl-carrier-protein + CO2  (cytosol)
   Genes: NGO1763

42. 3-oxoacyl-[acyl-carrier-protein] reductase (n-C16:1) (3OAR161), EC 1.1.1.100
   3-oxo-cis-palm-9-eoyl-acyl-carrier-protein + H + Nicotinamide-adenine-dinucleotide-phosphate--reduced → R-3-hydroxy-cis-palm-9-eoyl-acyl-carrier-protein + Nicotinamide-adenine-dinucleotide-phosphate  (cytosol)
   Genes: NGO2163 or NGO2163

43. 3-hydroxyacyl-[acyl-carrier-protein] dehydratase (n-C16:1) (3HAD161), EC 4.2.1.61
   R-3-hydroxy-cis-palm-9-eoyl-acyl-carrier-protein → H2O + trans-3-cis-9-palmitoleoyl-acyl-carrier-protein  (cytosol)
   Genes: NGO1804

44. Enoyl-[acyl-carrier-protein] reductase (NADH) (n-C16:1) (EAR161x), EC 1.3.1.9
   H + Nicotinamide-adenine-dinucleotide--reduced + trans-3-cis-9-palmitoleoyl-acyl-carrier-protein → cis-hexadec-9-enoyl-acyl-carrier-protein-n-C161 + Nicotinamide-adenine-dinucleotide  (cytosol)
   Genes: NGO1666

45. D-alanine-D-alanine ligase (reversible) (ALAALAr), EC 6.3.2.4
   2 D-Alanine + ATP ⇌ ADP + D-Alanyl-D-alanine + H + Phosphate  (cytosol)
   Genes: NGO1531

46. UDP-N-acetylmuramoyl-L-alanyl-D-glutamyl-meso-2,6-diaminopimeloyl-D-alanyl-D-alanine synthetase (UGMDDS), EC 6.3.2.10
   D-Alanyl-D-alanine + ATP + UDP-N-acetylmuramoyl-L-alanyl-D-gamma-glutamyl-meso-2-6-diaminopimelate → ADP + H + Phosphate + UDP-N-acetylmuramoyl-L-alanyl-D-glutamyl-meso-2-6-diaminopimeloyl-D-alanyl-D-alanine  (cytosol)
   Genes: NGO1539

47. Phospho-N-acetylmuramoyl-pentapeptide-transferase (meso-2,6-diaminopimelate) (PAPPT3), EC 2.7.8.13
   Undecaprenyl-phosphate + UDP-N-acetylmuramoyl-L-alanyl-D-glutamyl-meso-2-6-diaminopimeloyl-D-alanyl-D-alanine → Undecaprenyl-diphospho-N-acetylmuramoyl-L-alanyl-D-glutamyl-meso-2-6-diaminopimeloyl-D-alanyl-D-alanine + UMP  (cytosol)
   Genes: NGO1537

48. UDP-N-acetylglucosamine-N-acetylmuramyl-(pentapeptide)pyrophosphoryl-undecaprenol N-acetylglucosamine transferase (UAGPT3), EC 2.4.1.227
   UDP-N-acetyl-D-glucosamine + Undecaprenyl-diphospho-N-acetylmuramoyl-L-alanyl-D-glutamyl-meso-2-6-diaminopimeloyl-D-alanyl-D-alanine → H + Undecaprenyl-diphospho-N-acetylmuramoyl-N-acetylglucosamine-L-ala-D-glu-meso-2-6-diaminopimeloyl-D-ala-D-ala + UDP  (cytosol)
   Genes: NGO1533

49. Enoyl-[acyl-carrier-protein] reductase (NADH) (n-C18:1) (EAR181x), EC 1.3.1.9
   H + Nicotinamide-adenine-dinucleotide--reduced + trans-3-cis-7-vacceoyl-acyl-carrier-protein → Nicotinamide-adenine-dinucleotide + cis-octadec-7-enoyl-acyl-carrier-protein-n-C181  (cytosol)
   Genes: NGO1666

50. Glucosamine-1-phosphate N-acetyltransferase (G1PACT), EC 2.3.1.157, 2.3.1.4
   Acetyl-CoA + D-Glucosamine-1-phosphate → N-Acetyl-D-glucosamine-1-phosphate + Coenzyme-A + H  (cytosol)
   Genes: NGO2053 or NGO0105

51. UDP-N-acetylglucosamine diphosphorylase (UAGDP), EC 2.7.7.23
   N-Acetyl-D-glucosamine-1-phosphate + H + UTP → Diphosphate + UDP-N-acetyl-D-glucosamine  (cytosol)
   Genes: NGO2053

52. UDP-N-acetylglucosamine:undecaprenylphosphate N-acetylglucosamine -1-phosphate transferase (ACGAMT)
   UDP-N-acetyl-D-glucosamine + Undecaprenyl-phosphate → UMP + Undecaprenyl-diphospho-N-acetyl-glucosamine  (cytosol)
   Genes: NGO1537

53. UDP-N-acetylglucosamine 1-carboxyvinyltransferase (UAGCVT), EC 2.5.1.7
   Phosphoenolpyruvate + UDP-N-acetyl-D-glucosamine → Phosphate + UDP-N-acetyl-3-O-1-carboxyvinyl-D-glucosamine  (cytosol)
   Genes: NGO1918

54. UDP-N-acetylenolpyruvoylglucosamine reductase (UAPGR), EC 1.3.1.98
   H + Nicotinamide-adenine-dinucleotide-phosphate--reduced + UDP-N-acetyl-3-O-1-carboxyvinyl-D-glucosamine → Nicotinamide-adenine-dinucleotide-phosphate + UDP-N-acetylmuramate  (cytosol)
   Genes: NGO0394

55. UDP-N-acetylmuramoyl-L-alanine synthetase (UAMAS), EC 6.3.2.8
   L-Alanine + ATP + UDP-N-acetylmuramate → ADP + H + Phosphate + UDP-N-acetylmuramoyl-L-alanine  (cytosol)
   Genes: NGO1532

56. UDP-N-acetylmuramoyl-L-alanyl-D-glutamate synthetase (UAMAGS), EC 6.3.2.9
   ATP + D-Glutamate + UDP-N-acetylmuramoyl-L-alanine → ADP + H + Phosphate + UDP-N-acetylmuramoyl-L-alanyl-D-glutamate  (cytosol)
   Genes: NGO1535

57. UDP-N-acetylmuramoyl-L-alanyl-D-glutamyl-meso-2,6-diaminopimelate synthetase (UAAGDS), EC 6.3.2.13
   meso-2-6-Diaminoheptanedioate + ATP + UDP-N-acetylmuramoyl-L-alanyl-D-glutamate → ADP + H + Phosphate + UDP-N-acetylmuramoyl-L-alanyl-D-gamma-glutamyl-meso-2-6-diaminopimelate  (cytosol)
   Genes: NGO1541

58. Fatty-acid-CoA ligase (decanoate transport via vectoral Co-A coupling) (FACOAL100t2pp)
   ATP [cytosol] + Coenzyme-A [cytosol] + Decanoate-n-C100 [periplasm] + H [periplasm] → AMP [cytosol] + Decanoyl-CoA-n-C100CoA [cytosol] + H [cytosol] + Diphosphate [cytosol]
   Genes: NGO0530 or NGO1213

59. Fatty-acid-CoA ligase (dodecanoate transport via vectoral Co-A coupling) (FACOAL120t2pp)
   ATP [cytosol] + Coenzyme-A [cytosol] + Dodecanoate-n-C120 [periplasm] + H [periplasm] → AMP [cytosol] + Dodecanoyl-CoA-n-C120CoA [cytosol] + H [cytosol] + Diphosphate [cytosol]
   Genes: NGO0530 or NGO1213

60. Fatty-acid-CoA ligase (tetradecanoate transport via vectoral Co-A coupling) (FACOAL140t2pp)
   ATP [cytosol] + Coenzyme-A [cytosol] + H [periplasm] + tetradecanoate-n-C140 [periplasm] → AMP [cytosol] + H [cytosol] + Diphosphate [cytosol] + Tetradecanoyl-CoA-n-C140CoA [cytosol]
   Genes: NGO0530 or NGO1213

61. Fatty-acid-CoA ligase (tetradecenoate transport via vectoral Co-A coupling) (FACOAL141t2pp)
   ATP [cytosol] + Coenzyme-A [cytosol] + H [periplasm] + tetradecenoate-n-C141 [periplasm] → AMP [cytosol] + H [cytosol] + Diphosphate [cytosol] + Tetradecenoyl-CoA-n-C141CoA [cytosol]
   Genes: NGO0530 or NGO1213

62. Fatty-acid-CoA ligase (hexadecanoate transport via vectoral Co-A coupling) (FACOAL160t2pp)
   ATP [cytosol] + Coenzyme-A [cytosol] + H [periplasm] + Hexadecanoate-n-C160 [periplasm] → AMP [cytosol] + H [cytosol] + Palmitoyl-CoA-n-C160CoA [cytosol] + Diphosphate [cytosol]
   Genes: NGO0530 or NGO1213

63. Fatty-acid-CoA ligase (hexadecenoate transport via vectoral Co-A coupling) (FACOAL161t2pp)
   ATP [cytosol] + Coenzyme-A [cytosol] + H [periplasm] + Hexadecenoate-n-C161 [periplasm] → AMP [cytosol] + H [cytosol] + Hexadecenoyl-CoA-n-C161CoA [cytosol] + Diphosphate [cytosol]
   Genes: NGO0530 or NGO1213

64. Fatty-acid-CoA ligase (octadecanoate transport via vectoral Co-A coupling) (FACOAL180t2pp)
   ATP [cytosol] + Coenzyme-A [cytosol] + H [periplasm] + octadecanoate-n-C180 [periplasm] → AMP [cytosol] + H [cytosol] + Diphosphate [cytosol] + Stearoyl-CoA-n-C180CoA [cytosol]
   Genes: NGO0530 or NGO1213

65. Fatty-acid-CoA ligase (octadecenoate transport via vectoral Co-A coupling) (FACOAL181t2pp)
   ATP [cytosol] + Coenzyme-A [cytosol] + H [periplasm] + octadecenoate-n-C181 [periplasm] → AMP [cytosol] + H [cytosol] + Octadecenoyl-CoA-n-C181CoA [cytosol] + Diphosphate [cytosol]
   Genes: NGO0530 or NGO1213

66. Fatty-acid-CoA ligase (hexanoate transport via vectoral Co-A coupling) (FACOAL60t2pp)
   ATP [cytosol] + Coenzyme-A [cytosol] + H [periplasm] + Hexanoate-n-C60 [periplasm] → AMP [cytosol] + H [cytosol] + Hexanoyl-CoA-n-C60CoA [cytosol] + Diphosphate [cytosol]
   Genes: NGO0530 or NGO1213

67. Fatty-acid-CoA ligase (octanoate transport via vectoral Co-A coupling) (FACOAL80t2pp)
   ATP [cytosol] + Coenzyme-A [cytosol] + H [periplasm] + octanoate-n-C80 [periplasm] → AMP [cytosol] + H [cytosol] + Octanoyl-CoA-n-C80CoA [cytosol] + Diphosphate [cytosol]
   Genes: NGO0530 or NGO1213

68. Glucose-1-phosphate thymidylyltransferase (G1PTT), EC 2.7.7.24
   dTTP + D-Glucose-1-phosphate + H → dTDPglucose + Diphosphate  (cytosol)
   Genes: NGO1898

69. DTDPglucose 4,6-dehydratase (TDPGDH), EC 4.2.1.46
   dTDPglucose → dTDP-4-dehydro-6-deoxy-D-glucose + H2O  (cytosol)
   Genes: NGO1897

70. DTDP-4-dehydrorhamnose 3,5-epimerase (TDPDRE), EC 5.1.3.13
   dTDP-4-dehydro-6-deoxy-D-glucose → dTDP-4-dehydro-6-deoxy-L-mannose  (cytosol)
   Genes: NGO10165

71. DTDP-4-dehydrorhamnose reductase (TDPDRR), EC 1.1.1.133
   dTDP-4-dehydro-6-deoxy-L-mannose + H + Nicotinamide-adenine-dinucleotide-phosphate--reduced → dTDP-L-rhamnose + Nicotinamide-adenine-dinucleotide-phosphate  (cytosol)
   Genes: NGO0332

72. UTP-glucose-1-phosphate uridylyltransferase (irreversible) (GALUi), EC 2.7.7.64, 2.7.7.9
   D-Glucose-1-phosphate + H + UTP → Diphosphate + UDPglucose  (cytosol)
   Genes: NGO0220

73. Glutamine-fructose-6-phosphate transaminase (GF6PTA), EC 2.6.1.16
   D-Fructose-6-phosphate + L-Glutamine → D-Glucosamine-6-phosphate + L-Glutamate  (cytosol)
   Genes: NGO2045

74. Phosphoglucosamine mutase (PGAMT), EC 5.4.2.10
   D-Glucosamine-1-phosphate ⇌ D-Glucosamine-6-phosphate  (cytosol)
   Genes: NGO1341

75. Glutamate racemase (GLUR), EC 5.1.1.3
   D-Glutamate ⇌ L-Glutamate  (cytosol)
   Genes: NGO1500

76. Myo-inositol 1-phosphatase (MI1PP), EC 3.1.3.25
   H2O + 1D-myo-Inositol-1-phosphate → myo-Inositol + Phosphate  (cytosol)
   Genes: NGO2161 or NGO0671

77. Undecaprenyl-diphosphatase (UDCPDP)
   H2O + Undecaprenyl-diphosphate → H + Phosphate + Undecaprenyl-phosphate  (cytosol)
   Genes: NGO1547

78. Undecaprenyl-diphosphatase (periplasm) (UDCPDPpp)
   H2O + Undecaprenyl-diphosphate → H + Phosphate + Undecaprenyl-phosphate  (periplasm)
   Genes: NGO1547

79. GDP-mannose phyrophosphatase (GDPMNP), EC 3.6.1.-, 3.6.1.21
   GDP-D-mannose + H2O ⇌ GMP + 2 H + D-Mannose-1-phosphate  (cytosol)
   Genes: Orphan

80. Mannose-1-phosphate guanylyltransferase (GDP) (MAN1PT2), EC 2.7.7.22
   GDP + H + D-Mannose-1-phosphate → GDP-D-mannose + Phosphate  (cytosol)
   Genes: NGO0060